A KEGG organism pathway
Organism: Mucisphaera calidilacus (Prokaryotes > Bacteria > Planctomycetota > Mucisphaera) (part 1 of 6)
Genes are placed on KEGG's reference pathway by orthology. The organism may not use every step.

Reaction sequence 1
1) Acetyl-[acyl-carrier protein] + Malonyl-[acyl-carrier protein] <=> Acetoacetyl-[acp]. Acetyl-[acyl-carrier protein] + Malonyl-[acyl-carrier protein] <=> Acetoacetyl-[acp] + CO2 + Acyl-carrier protein (R04355, EC 2.3.1.179). Catalysed by 3-oxoacyl-[acyl-carrier-protein] synthase II: fabF_1 (Pan265_00840), fabF_2 (Pan265_00850), fabF_3 (Pan265_09460), fabF_4 (Pan265_23200).
2) Acetoacetyl-[acp] <=> (3R)-3-Hydroxybutanoyl-[acyl-carrier protein]. (3R)-3-Hydroxybutanoyl-[acyl-carrier protein] + NADP+ <=> Acetoacetyl-[acp] + NADPH + H+ (R04533, EC 1.1.1.100). Catalysed by 3-oxoacyl-[acyl-carrier protein] reductase: fabG_1 (Pan265_09480), Pan265_11310.
3) (3R)-3-Hydroxybutanoyl-[acyl-carrier protein] <=> But-2-enoyl-[acyl-carrier protein]. (3R)-3-Hydroxybutanoyl-[acyl-carrier protein] <=> But-2-enoyl-[acyl-carrier protein] + H2O (R04428, EC 4.2.1.59). Catalysed by 3-hydroxyacyl-[acyl-carrier-protein] dehydratase: fabZ_1 (Pan265_09910), fabZ_2 (Pan265_09930), fabZ_3 (Pan265_14140).
4) But-2-enoyl-[acyl-carrier protein] <=> Butyryl-[acp]. Butyryl-[acp] + NAD+ <=> But-2-enoyl-[acyl-carrier protein] + NADH + H+ (R04429, EC 1.3.1.9). Catalysed by enoyl-[acyl-carrier protein] reductase I: fabI (Pan265_14520). Alternatively: Butyryl-[acp] + NADP+ <=> But-2-enoyl-[acyl-carrier protein] + NADPH + H+ (R04430, EC 1.3.1.10). Catalysed by enoyl-[acyl-carrier protein] reductase I: fabI.
5) Butyryl-[acp] + Malonyl-[acyl-carrier protein] <=> 3-Oxohexanoyl-[acp]. Butyryl-[acp] + Malonyl-[acyl-carrier protein] <=> 3-Oxohexanoyl-[acp] + CO2 + Acyl-carrier protein (R04952, EC 2.3.1.179). Catalysed by 3-oxoacyl-[acyl-carrier-protein] synthase II: fabF_1, fabF_2, fabF_3, fabF_4.
6) 3-Oxohexanoyl-[acp] <=> (3R)-3-Hydroxyhexanoyl-[acyl-carrier protein]. (3R)-3-Hydroxyhexanoyl-[acyl-carrier protein] + NADP+ <=> 3-Oxohexanoyl-[acp] + NADPH + H+ (R04953, EC 1.1.1.100). Catalysed by 3-oxoacyl-[acyl-carrier protein] reductase: fabG_1, Pan265_11310.
7) (3R)-3-Hydroxyhexanoyl-[acyl-carrier protein] <=> trans-Hex-2-enoyl-[acp]. (3R)-3-Hydroxyhexanoyl-[acyl-carrier protein] <=> trans-Hex-2-enoyl-[acp] + H2O (R04954, EC 4.2.1.59). Catalysed by 3-hydroxyacyl-[acyl-carrier-protein] dehydratase: fabZ_1, fabZ_2, fabZ_3.
8) trans-Hex-2-enoyl-[acp] <=> Hexanoyl-[acp]. Hexanoyl-[acp] + NAD+ <=> trans-Hex-2-enoyl-[acp] + NADH + H+ (R04955, EC 1.3.1.9). Catalysed by enoyl-[acyl-carrier protein] reductase I: fabI. Alternatively: Hexanoyl-[acp] + NADP+ <=> trans-Hex-2-enoyl-[acp] + NADPH + H+ (R04956, EC 1.3.1.10). Catalysed by enoyl-[acyl-carrier protein] reductase I: fabI.
9) Hexanoyl-[acp] + Malonyl-[acyl-carrier protein] <=> 3-Oxooctanoyl-[acp]. Hexanoyl-[acp] + Malonyl-[acyl-carrier protein] <=> 3-Oxooctanoyl-[acp] + CO2 + Acyl-carrier protein (R04957, EC 2.3.1.179). Catalysed by 3-oxoacyl-[acyl-carrier-protein] synthase II: fabF_1, fabF_2, fabF_3, fabF_4.
10) 3-Oxooctanoyl-[acp] <=> (3R)-3-Hydroxyoctanoyl-[acyl-carrier protein]. (3R)-3-Hydroxyoctanoyl-[acyl-carrier protein] + NADP+ <=> 3-Oxooctanoyl-[acp] + NADPH + H+ (R04536, EC 1.1.1.100). Catalysed by 3-oxoacyl-[acyl-carrier protein] reductase: fabG_1, Pan265_11310.
11) (3R)-3-Hydroxyoctanoyl-[acyl-carrier protein] <=> trans-Oct-2-enoyl-[acp]. (3R)-3-Hydroxyoctanoyl-[acyl-carrier protein] <=> trans-Oct-2-enoyl-[acp] + H2O (R04537, EC 4.2.1.59). Catalysed by 3-hydroxyacyl-[acyl-carrier-protein] dehydratase: fabZ_1, fabZ_2, fabZ_3.
12) trans-Oct-2-enoyl-[acp] <=> Octanoyl-[acp]. Octanoyl-[acp] + NAD+ <=> trans-Oct-2-enoyl-[acp] + NADH + H+ (R04958, EC 1.3.1.9). Catalysed by enoyl-[acyl-carrier protein] reductase I: fabI. Alternatively: Octanoyl-[acp] + NADP+ <=> trans-Oct-2-enoyl-[acp] + NADPH + H+ (R04959, EC 1.3.1.10). Catalysed by enoyl-[acyl-carrier protein] reductase I: fabI.
13) Octanoyl-[acp] + Malonyl-[acyl-carrier protein] <=> 3-Oxodecanoyl-[acp]. Octanoyl-[acp] + Malonyl-[acyl-carrier protein] <=> 3-Oxodecanoyl-[acp] + CO2 + Acyl-carrier protein (R04960, EC 2.3.1.179). Catalysed by 3-oxoacyl-[acyl-carrier-protein] synthase II: fabF_1, fabF_2, fabF_3, fabF_4.
14) 3-Oxodecanoyl-[acp] <=> (3R)-3-Hydroxydecanoyl-[acyl-carrier protein]. (3R)-3-Hydroxydecanoyl-[acyl-carrier protein] + NADP+ <=> 3-Oxodecanoyl-[acp] + NADPH (R04534, EC 1.1.1.100). Catalysed by 3-oxoacyl-[acyl-carrier protein] reductase: fabG_1, Pan265_11310.
15) (3R)-3-Hydroxydecanoyl-[acyl-carrier protein] <=> trans-Dec-2-enoyl-[acp]. (3R)-3-Hydroxydecanoyl-[acyl-carrier protein] <=> trans-Dec-2-enoyl-[acp] + H2O (R04535, EC 4.2.1.59). Catalysed by 3-hydroxyacyl-[acyl-carrier-protein] dehydratase: fabZ_1, fabZ_2, fabZ_3.
16) trans-Dec-2-enoyl-[acp] <=> Decanoyl-[acp]. Decanoyl-[acp] + NAD+ <=> trans-Dec-2-enoyl-[acp] + NADH + H+ (R04961, EC 1.3.1.9). Catalysed by enoyl-[acyl-carrier protein] reductase I: fabI. Alternatively: Decanoyl-[acp] + NADP+ <=> trans-Dec-2-enoyl-[acp] + NADPH + H+ (R04962, EC 1.3.1.10). Catalysed by enoyl-[acyl-carrier protein] reductase I: fabI.
17) Decanoyl-[acp] + Malonyl-[acyl-carrier protein] <=> 3-Oxododecanoyl-[acp]. Decanoyl-[acp] + Malonyl-[acyl-carrier protein] <=> 3-Oxododecanoyl-[acp] + CO2 + Acyl-carrier protein (R04963, EC 2.3.1.179). Catalysed by 3-oxoacyl-[acyl-carrier-protein] synthase II: fabF_1, fabF_2, fabF_3, fabF_4.
18) 3-Oxododecanoyl-[acp] <=> (3R)-3-Hydroxydodecanoyl-[acyl-carrier protein]. (3R)-3-Hydroxydodecanoyl-[acyl-carrier protein] + NADP+ <=> 3-Oxododecanoyl-[acp] + NADPH + H+ (R04964, EC 1.1.1.100). Catalysed by 3-oxoacyl-[acyl-carrier protein] reductase: fabG_1, Pan265_11310.
19) (3R)-3-Hydroxydodecanoyl-[acyl-carrier protein] <=> trans-Dodec-2-enoyl-[acp]. (3R)-3-Hydroxydodecanoyl-[acyl-carrier protein] <=> trans-Dodec-2-enoyl-[acp] + H2O (R04965, EC 4.2.1.59). Catalysed by 3-hydroxyacyl-[acyl-carrier-protein] dehydratase: fabZ_1, fabZ_2, fabZ_3.
20) trans-Dodec-2-enoyl-[acp] <=> Dodecanoyl-[acyl-carrier protein]. Dodecanoyl-[acyl-carrier protein] + NAD+ <=> trans-Dodec-2-enoyl-[acp] + NADH + H+ (R04724, EC 1.3.1.9). Catalysed by enoyl-[acyl-carrier protein] reductase I: fabI. Alternatively: Dodecanoyl-[acyl-carrier protein] + NADP+ <=> trans-Dodec-2-enoyl-[acp] + NADPH + H+ (R04725, EC 1.3.1.10). Catalysed by enoyl-[acyl-carrier protein] reductase I: fabI.
21) Dodecanoyl-[acyl-carrier protein] + Malonyl-[acyl-carrier protein] <=> 3-Oxotetradecanoyl-[acp]. Dodecanoyl-[acyl-carrier protein] + Malonyl-[acyl-carrier protein] <=> 3-Oxotetradecanoyl-[acp] + CO2 + Acyl-carrier protein (R04726, EC 2.3.1.179). Catalysed by 3-oxoacyl-[acyl-carrier-protein] synthase II: fabF_1, fabF_2, fabF_3, fabF_4.
22) 3-Oxotetradecanoyl-[acp] <=> (3R)-3-Hydroxytetradecanoyl-[acyl-carrier protein]. (3R)-3-Hydroxytetradecanoyl-[acyl-carrier protein] + NADP+ <=> 3-Oxotetradecanoyl-[acp] + NADPH + H+ (R04566, EC 1.1.1.100). Catalysed by 3-oxoacyl-[acyl-carrier protein] reductase: fabG_1, Pan265_11310.
23) (3R)-3-Hydroxytetradecanoyl-[acyl-carrier protein] <=> trans-Tetradec-2-enoyl-[acp]. (3R)-3-Hydroxytetradecanoyl-[acyl-carrier protein] <=> trans-Tetradec-2-enoyl-[acp] + H2O (R04568, EC 4.2.1.59). Catalysed by 3-hydroxyacyl-[acyl-carrier-protein] dehydratase: fabZ_1, fabZ_2, fabZ_3.
24) trans-Tetradec-2-enoyl-[acp] <=> Tetradecanoyl-[acp]. Tetradecanoyl-[acp] + NAD+ <=> trans-Tetradec-2-enoyl-[acp] + NADH + H+ (R04966, EC 1.3.1.9). Catalysed by enoyl-[acyl-carrier protein] reductase I: fabI. Alternatively: Tetradecanoyl-[acp] + NADP+ <=> trans-Tetradec-2-enoyl-[acp] + NADPH + H+ (R04967, EC 1.3.1.10). Catalysed by enoyl-[acyl-carrier protein] reductase I: fabI.
25) Tetradecanoyl-[acp] + Malonyl-[acyl-carrier protein] <=> 3-Oxohexadecanoyl-[acp]. Tetradecanoyl-[acp] + Malonyl-[acyl-carrier protein] <=> 3-Oxohexadecanoyl-[acp] + CO2 + Acyl-carrier protein (R04968, EC 2.3.1.179). Catalysed by 3-oxoacyl-[acyl-carrier-protein] synthase II: fabF_1, fabF_2, fabF_3, fabF_4.
26) 3-Oxohexadecanoyl-[acp] <=> (3R)-3-Hydroxypalmitoyl-[acyl-carrier protein]. (3R)-3-Hydroxypalmitoyl-[acyl-carrier protein] + NADP+ <=> 3-Oxohexadecanoyl-[acp] + NADPH + H+ (R04543, EC 1.1.1.100). Catalysed by 3-oxoacyl-[acyl-carrier protein] reductase: fabG_1, Pan265_11310.
27) (3R)-3-Hydroxypalmitoyl-[acyl-carrier protein] <=> trans-Hexadec-2-enoyl-[acp]. (3R)-3-Hydroxypalmitoyl-[acyl-carrier protein] <=> trans-Hexadec-2-enoyl-[acp] + H2O (R04544, EC 4.2.1.59). Catalysed by 3-hydroxyacyl-[acyl-carrier-protein] dehydratase: fabZ_1, fabZ_2, fabZ_3.
28) trans-Hexadec-2-enoyl-[acp] <=> Hexadecanoyl-[acp]. Hexadecanoyl-[acp] + NAD+ <=> trans-Hexadec-2-enoyl-[acp] + NADH + H+ (R04969, EC 1.3.1.9). Catalysed by enoyl-[acyl-carrier protein] reductase I: fabI. Alternatively: Hexadecanoyl-[acp] + NADP+ <=> trans-Hexadec-2-enoyl-[acp] + NADPH + H+ (R04970, EC 1.3.1.10). Catalysed by enoyl-[acyl-carrier protein] reductase I: fabI.

Reaction sequence 2
1) Acetyl-CoA + Oxaloacetate <=> Citrate. Citrate + CoA <=> Acetyl-CoA + H2O + Oxaloacetate (R00351, EC 2.3.3.1). Catalysed by citrate synthase: gltA2 (Pan265_21070).
2) Citrate <=> Isocitrate. Citrate <=> cis-Aconitate + H2O (R01325, EC 4.2.1.3). Catalysed by aconitate hydratase: acn (Pan265_23480). Then: Isocitrate <=> cis-Aconitate + H2O (R01900, EC 4.2.1.3). Catalysed by aconitate hydratase: acn. Alternatively: Citrate <=> Isocitrate (R01324, EC 4.2.1.3). Catalysed by aconitate hydratase: acn.
3) Isocitrate <=> 2-Oxoglutarate. Isocitrate + NADP+ <=> Oxalosuccinate + NADPH + H+ (R01899, EC 1.1.1.42). Catalysed by isocitrate dehydrogenase: icd (Pan265_02470). Then: Oxalosuccinate <=> 2-Oxoglutarate + CO2 (R00268, EC 1.1.1.42). Catalysed by isocitrate dehydrogenase: icd. Alternatively: Isocitrate + NADP+ <=> 2-Oxoglutarate + CO2 + NADPH + H+ (R00267, EC 1.1.1.42). Catalysed by isocitrate dehydrogenase: icd.
4) 2-Oxoglutarate + Enzyme N6-(lipoyl)lysine => [Dihydrolipoyllysine-residue succinyltransferase] S-succinyldihydrolipoyllysine. 2-Oxoglutarate + Thiamin diphosphate <=> 3-Carboxy-1-hydroxypropyl-ThPP + CO2 (R00621, EC 1.2.4.2). Catalysed by 2-oxoglutarate dehydrogenase E1 component: sucA (Pan265_00950). Then: 3-Carboxy-1-hydroxypropyl-ThPP + Enzyme N6-(lipoyl)lysine <=> [Dihydrolipoyllysine-residue succinyltransferase] S-succinyldihydrolipoyllysine + Thiamin diphosphate (R03316, EC 1.2.4.2). Catalysed by 2-oxoglutarate dehydrogenase E1 component: sucA. Alternatively: 2-Oxoglutarate + Enzyme N6-(lipoyl)lysine <=> [Dihydrolipoyllysine-residue succinyltransferase] S-succinyldihydrolipoyllysine + CO2 (R01700, EC 1.2.4.2). Catalysed by 2-oxoglutarate dehydrogenase E1 component: sucA.
5) [Dihydrolipoyllysine-residue succinyltransferase] S-succinyldihydrolipoyllysine => Succinyl-CoA + Enzyme N6-(dihydrolipoyl)lysine. Succinyl-CoA + Enzyme N6-(dihydrolipoyl)lysine <=> CoA + [Dihydrolipoyllysine-residue succinyltransferase] S-succinyldihydrolipoyllysine (R02570, EC 2.3.1.61). Catalysed by 2-oxoglutarate dehydrogenase E2 component (dihydrolipoamide succinyltransferase): sucB (Pan265_00960).
6) Enzyme N6-(dihydrolipoyl)lysine <=> Enzyme N6-(lipoyl)lysine. Enzyme N6-(dihydrolipoyl)lysine + NAD+ <=> Enzyme N6-(lipoyl)lysine + NADH + H+ (R07618, EC 1.8.1.4). Catalysed by dihydrolipoyl dehydrogenase: lpd_1 (Pan265_00970), lpd_2 (Pan265_18550).
- Alternative to steps 4-5: 2-Oxoglutarate <=> Succinyl-CoA. 2 Reduced ferredoxin + Succinyl-CoA + CO2 + 2 H+ <=> 2 Oxidized ferredoxin + 2-Oxoglutarate + CoA (R01197, EC 1.2.7.11, 1.2.7.3). Catalysed by 2-oxoglutarate/2-oxoacid ferredoxin oxidoreductase subunit alpha: korA (Pan265_19510); 2-oxoglutarate/2-oxoacid ferredoxin oxidoreductase subunit beta: korB (Pan265_19500).
7) Succinyl-CoA <=> Succinate. ATP + Succinate + CoA <=> ADP + Orthophosphate + Succinyl-CoA (R00405, EC 6.2.1.5). Catalysed by succinyl-CoA synthetase alpha subunit: sucD_1 (Pan265_16970); succinyl-CoA synthetase beta subunit: sucC (Pan265_21560).
8) Succinate <=> Fumarate. Quinone + Succinate <=> Hydroquinone + Fumarate (R02164, EC 1.3.5.1). Catalysed by succinate dehydrogenase flavoprotein subunit: frdA (Pan265_17610); succinate dehydrogenase iron-sulfur subunit: frdB (Pan265_17620); succinate dehydrogenase cytochrome b subunit: sdhC (Pan265_17600).
9) Fumarate <=> (S)-Malate. (S)-Malate <=> Fumarate + H2O (R01082, EC 4.2.1.2). Catalysed by fumarate hydratase, class II: fumC (Pan265_08340).
10) (S)-Malate <=> Oxaloacetate. (S)-Malate + NAD+ <=> Oxaloacetate + NADH + H+ (R00342, EC 1.1.1.37). Catalysed by malate dehydrogenase: mdh (Pan265_18300).

Reaction sequence 3
1) beta-D-Glucose 6-phosphate <=> D-Glucono-1,5-lactone 6-phosphate. beta-D-Glucose 6-phosphate + NADP+ <=> D-Glucono-1,5-lactone 6-phosphate + NADPH + H+ (R02736, EC 1.1.1.363, 1.1.1.49). Catalysed by glucose-6-phosphate 1-dehydrogenase: zwf (Pan265_19480). Alternatively: beta-D-Glucose 6-phosphate + NAD+ <=> D-Glucono-1,5-lactone 6-phosphate + NADH + H+ (R10907, EC 1.1.1.363). Catalysed by glucose-6-phosphate 1-dehydrogenase: zwf.
2) D-Glucono-1,5-lactone 6-phosphate <=> 6-Phospho-D-gluconate. D-Glucono-1,5-lactone 6-phosphate + H2O <=> 6-Phospho-D-gluconate (R02035, EC 3.1.1.31). Catalysed by 6-phosphogluconolactonase: pgl (Pan265_19470).
3) 6-Phospho-D-gluconate <=> D-Ribulose 5-phosphate. 6-Phospho-D-gluconate + NADP+ <=> D-Ribulose 5-phosphate + CO2 + NADPH + H+ (R01528, EC 1.1.1.44). Catalysed by 6-phosphogluconate dehydrogenase: gndA (Pan265_22810). Alternatively: 6-Phospho-D-gluconate + NAD+ <=> D-Ribulose 5-phosphate + CO2 + NADH + H+ (R10221, EC 1.1.1.343). Catalysed by 6-phosphogluconate dehydrogenase: gndA.
4) D-Ribulose 5-phosphate <=> D-Xylulose 5-phosphate (R01529, EC 5.1.3.1). Catalysed by ribulose-phosphate 3-epimerase: rpe (Pan265_25380).
5) From the product of step 3: D-Ribulose 5-phosphate <=> D-Ribose 5-phosphate. D-Ribose 5-phosphate <=> D-Ribulose 5-phosphate (R01056, EC 5.3.1.6). Catalysed by ribose 5-phosphate isomerase B: ywlF (Pan265_18270).
6) D-Ribose 5-phosphate + D-Xylulose 5-phosphate <=> Sedoheptulose 7-phosphate + D-Glyceraldehyde 3-phosphate. Sedoheptulose 7-phosphate + D-Glyceraldehyde 3-phosphate <=> D-Ribose 5-phosphate + D-Xylulose 5-phosphate (R01641, EC 2.2.1.1). Catalysed by transketolase: tktA (Pan265_08000).
7) Sedoheptulose 7-phosphate + D-Glyceraldehyde 3-phosphate <=> D-Erythrose 4-phosphate + D-Fructose 6-phosphate (R08575, EC 2.2.1.2). Catalysed by transaldolase: tal (Pan265_16370).
8) D-Erythrose 4-phosphate + D-Xylulose 5-phosphate <=> D-Fructose 6-phosphate + D-Glyceraldehyde 3-phosphate. D-Fructose 6-phosphate + D-Glyceraldehyde 3-phosphate <=> D-Erythrose 4-phosphate + D-Xylulose 5-phosphate (R01067, EC 2.2.1.1). Catalysed by transketolase: tktA.
9) D-Fructose 6-phosphate <=> alpha-D-Glucose 6-phosphate. alpha-D-Glucose 6-phosphate <=> D-Fructose 6-phosphate (R13199, EC 5.3.1.9). Catalysed by glucose-6-phosphate isomerase: pgi (Pan265_17080).
10) alpha-D-Glucose 6-phosphate <=> beta-D-Glucose 6-phosphate (R02739, EC 5.1.3.15, 5.3.1.9). Catalysed by glucose-6-phosphate 1-epimerase: yeaD (Pan265_26380); glucose-6-phosphate isomerase: pgi.

Reaction sequence 4
1) Pyruvate <=> (S)-2-Acetolactate. (S)-2-Acetolactate + CO2 <=> 2 Pyruvate (R00226, EC 2.2.1.6). Catalysed by acetolactate synthase I/II/III large subunit: ilvB (Pan265_01440), budB (Pan265_26940); acetolactate synthase I/III small subunit: ilvH (Pan265_14650).
2) (S)-2-Acetolactate <=> 3-Hydroxy-3-methyl-2-oxobutanoic acid (R05071, EC 1.1.1.86). Catalysed by ketol-acid reductoisomerase: ilvC (Pan265_19830).
3) 3-Hydroxy-3-methyl-2-oxobutanoic acid => (R)-2,3-Dihydroxy-3-methylbutanoate. (R)-2,3-Dihydroxy-3-methylbutanoate + NADP+ <=> 3-Hydroxy-3-methyl-2-oxobutanoic acid + NADPH + H+ (R04440, EC 1.1.1.86). Catalysed by ketol-acid reductoisomerase: ilvC.
- Alternative to steps 2-3: (S)-2-Acetolactate => (R)-2,3-Dihydroxy-3-methylbutanoate. (R)-2,3-Dihydroxy-3-methylbutanoate + NADP+ <=> (S)-2-Acetolactate + NADPH + H+ (R04439, EC 1.1.1.86). Catalysed by ketol-acid reductoisomerase: ilvC.
4) (R)-2,3-Dihydroxy-3-methylbutanoate <=> 3-Methyl-2-oxobutanoic acid. (R)-2,3-Dihydroxy-3-methylbutanoate <=> 3-Methyl-2-oxobutanoic acid + H2O (R04441, EC 4.2.1.9). Catalysed by dihydroxy-acid dehydratase: ilvD (Pan265_07320).
5) 3-Methyl-2-oxobutanoic acid <=> L-Valine. L-Valine + 2-Oxoglutarate <=> 3-Methyl-2-oxobutanoic acid + L-Glutamate (R01214, EC 2.6.1.42). Catalysed by branched-chain amino acid aminotransferase: ilvE_1 (Pan265_00720).
6) New starting compound: 2-Oxobutanoate <=> (S)-2-Aceto-2-hydroxybutanoate. Pyruvate + 2-Oxobutanoate <=> (S)-2-Aceto-2-hydroxybutanoate + CO2 (R08648, EC 2.2.1.6). Catalysed by acetolactate synthase I/II/III large subunit: ilvB, budB; acetolactate synthase I/III small subunit: ilvH.
7) (S)-2-Aceto-2-hydroxybutanoate <=> (R)-3-Hydroxy-3-methyl-2-oxopentanoate (R05069, EC 1.1.1.86). Catalysed by ketol-acid reductoisomerase: ilvC.
8) (R)-3-Hydroxy-3-methyl-2-oxopentanoate => (R)-2,3-Dihydroxy-3-methylpentanoate. (R)-2,3-Dihydroxy-3-methylpentanoate + NADP+ <=> (R)-3-Hydroxy-3-methyl-2-oxopentanoate + NADPH + H+ (R05068, EC 1.1.1.86). Catalysed by ketol-acid reductoisomerase: ilvC.
9) (R)-2,3-Dihydroxy-3-methylpentanoate <=> (S)-3-Methyl-2-oxopentanoic acid. (R)-2,3-Dihydroxy-3-methylpentanoate <=> (S)-3-Methyl-2-oxopentanoic acid + H2O (R05070, EC 4.2.1.9). Catalysed by dihydroxy-acid dehydratase: ilvD.
10) (S)-3-Methyl-2-oxopentanoic acid <=> L-Isoleucine. L-Isoleucine + 2-Oxoglutarate <=> (S)-3-Methyl-2-oxopentanoic acid + L-Glutamate (R02199, EC 2.6.1.42). Catalysed by branched-chain amino acid aminotransferase: ilvE_1.

Reaction sequence 5
1) 5-Phospho-alpha-D-ribose 1-diphosphate + L-Glutamine <=> 5-Phosphoribosylamine. 5-Phosphoribosylamine + Diphosphate + L-Glutamate <=> L-Glutamine + 5-Phospho-alpha-D-ribose 1-diphosphate + H2O (R01072, EC 2.4.2.14). Catalysed by amidophosphoribosyltransferase: purF (Pan265_07000).
2) 5-Phosphoribosylamine <=> 5'-Phosphoribosylglycinamide. ATP + 5-Phosphoribosylamine + Glycine <=> ADP + Orthophosphate + 5'-Phosphoribosylglycinamide (R04144, EC 6.3.4.13). Catalysed by phosphoribosylamine---glycine ligase: purD (Pan265_22470).
3) 5'-Phosphoribosylglycinamide <=> 5'-Phosphoribosyl-N-formylglycinamide. 10-Formyltetrahydrofolate + 5'-Phosphoribosylglycinamide <=> Tetrahydrofolate + 5'-Phosphoribosyl-N-formylglycinamide (R04325, EC 2.1.2.2). Catalysed by phosphoribosylglycinamide formyltransferase 1: purN (Pan265_12140).
4) 5'-Phosphoribosyl-N-formylglycinamide <=> 2-(Formamido)-N1-(5'-phosphoribosyl)acetamidine. ATP + 5'-Phosphoribosyl-N-formylglycinamide + L-Glutamine + H2O <=> ADP + Orthophosphate + 2-(Formamido)-N1-(5'-phosphoribosyl)acetamidine + L-Glutamate (R04463, EC 6.3.5.3). Catalysed by phosphoribosylformylglycinamidine synthase: Pan265_07670; phosphoribosylformylglycinamidine synthase subunit PurQ / glutaminase: purQ (Pan265_06660); phosphoribosylformylglycinamidine synthase subunit PurSL: purL (Pan265_19100).
5) 2-(Formamido)-N1-(5'-phosphoribosyl)acetamidine <=> Aminoimidazole ribotide. ATP + 2-(Formamido)-N1-(5'-phosphoribosyl)acetamidine <=> ADP + Orthophosphate + Aminoimidazole ribotide (R04208, EC 6.3.3.1). Catalysed by phosphoribosylformylglycinamidine cyclo-ligase: purM (Pan265_22510).
6) Aminoimidazole ribotide <=> 5-Carboxyamino-1-(5-phospho-D-ribosyl)imidazole. ATP + Aminoimidazole ribotide + HCO3- <=> ADP + Orthophosphate + 5-Carboxyamino-1-(5-phospho-D-ribosyl)imidazole (R07404, EC 6.3.4.18). Catalysed by 5-(carboxyamino)imidazole ribonucleotide synthase: purK (Pan265_28130).
7) 5-Carboxyamino-1-(5-phospho-D-ribosyl)imidazole <=> 1-(5-Phospho-D-ribosyl)-5-amino-4-imidazolecarboxylate (R07405, EC 5.4.99.18). Catalysed by 5-(carboxyamino)imidazole ribonucleotide mutase: purE (Pan265_28120).
8) 1-(5-Phospho-D-ribosyl)-5-amino-4-imidazolecarboxylate <=> 1-(5'-Phosphoribosyl)-5-amino-4-(N-succinocarboxamide)-imidazole. ATP + 1-(5-Phospho-D-ribosyl)-5-amino-4-imidazolecarboxylate + L-Aspartate <=> ADP + Orthophosphate + 1-(5'-Phosphoribosyl)-5-amino-4-(N-succinocarboxamide)-imidazole (R04591, EC 6.3.2.6). Catalysed by phosphoribosylaminoimidazole-succinocarboxamide synthase: purC (Pan265_24110).
9) 1-(5'-Phosphoribosyl)-5-amino-4-(N-succinocarboxamide)-imidazole <=> 1-(5'-Phosphoribosyl)-5-amino-4-imidazolecarboxamide. 1-(5'-Phosphoribosyl)-5-amino-4-(N-succinocarboxamide)-imidazole <=> Fumarate + 1-(5'-Phosphoribosyl)-5-amino-4-imidazolecarboxamide (R04559, EC 4.3.2.2). Catalysed by adenylosuccinate lyase: purB (Pan265_04980).
10) 1-(5'-Phosphoribosyl)-5-amino-4-imidazolecarboxamide <=> 1-(5'-Phosphoribosyl)-5-formamido-4-imidazolecarboxamide. 10-Formyltetrahydrofolate + 1-(5'-Phosphoribosyl)-5-amino-4-imidazolecarboxamide <=> Tetrahydrofolate + 1-(5'-Phosphoribosyl)-5-formamido-4-imidazolecarboxamide (R04560, EC 2.1.2.3). Catalysed by phosphoribosylaminoimidazolecarboxamide formyltransferase / IMP cyclohydrolase: purH_1 (Pan265_01940).
11) 1-(5'-Phosphoribosyl)-5-formamido-4-imidazolecarboxamide <=> IMP. IMP + H2O <=> 1-(5'-Phosphoribosyl)-5-formamido-4-imidazolecarboxamide (R01127, EC 3.5.4.10). Catalysed by phosphoribosylaminoimidazolecarboxamide formyltransferase / IMP cyclohydrolase: purH_1.

Reaction sequence 6
1) alpha-D-Glucose <=> alpha-D-Glucose 6-phosphate. ATP + alpha-D-Glucose <=> ADP + alpha-D-Glucose 6-phosphate (R01786, EC 2.7.1.2). Catalysed by glucokinase: glcK (Pan265_17010), nagK (Pan265_28620).
2) alpha-D-Glucose 6-phosphate <=> D-Fructose 6-phosphate. Reaction R13199 (pgi), as in step 9 of reaction sequence 3.
3) D-Fructose 6-phosphate <=> D-Fructose 1,6-bisphosphate. ATP + D-Fructose 6-phosphate <=> ADP + D-Fructose 1,6-bisphosphate (R00756, EC 2.7.1.11). Catalysed by 6-phosphofructokinase 1: pfp_1 (Pan265_27140); ATP-dependent phosphofructokinase / diphosphate-dependent phosphofructokinase: pfp_2 (Pan265_27150).
4) D-Fructose 1,6-bisphosphate <=> Glycerone phosphate + D-Glyceraldehyde 3-phosphate (R01068, EC 4.1.2.13). Catalysed by fructose-bisphosphate aldolase, class II: fba (Pan265_17260).
5) Glycerone phosphate <=> D-Glyceraldehyde 3-phosphate. D-Glyceraldehyde 3-phosphate <=> Glycerone phosphate (R01015, EC 5.3.1.1). Catalysed by triosephosphate isomerase (TIM): Pan265_01820.
6) D-Glyceraldehyde 3-phosphate <=> 3-Phospho-D-glyceroyl phosphate. D-Glyceraldehyde 3-phosphate + Orthophosphate + NAD+ <=> 3-Phospho-D-glyceroyl phosphate + NADH + H+ (R01061, EC 1.2.1.12). Catalysed by glyceraldehyde 3-phosphate dehydrogenase (phosphorylating): gapA (Pan265_11490).
7) 3-Phospho-D-glyceroyl phosphate <=> 3-Phospho-D-glycerate. ATP + 3-Phospho-D-glycerate <=> ADP + 3-Phospho-D-glyceroyl phosphate (R01512, EC 2.7.2.3). Catalysed by phosphoglycerate kinase: pgk_tpi (Pan265_25400).
8) 3-Phospho-D-glycerate <=> 2-Phospho-D-glycerate. 2-Phospho-D-glycerate <=> 3-Phospho-D-glycerate (R01518, EC 5.4.2.12). Catalysed by 2,3-bisphosphoglycerate-independent phosphoglycerate mutase: gpmI (Pan265_18410); 2,3-bisphosphoglycerate-independent phosphoglycerate mutase: Pan265_20770.
9) 2-Phospho-D-glycerate <=> Phosphoenolpyruvate. 2-Phospho-D-glycerate <=> Phosphoenolpyruvate + H2O (R00658, EC 4.2.1.11). Catalysed by enolase 1/2/3: eno (Pan265_16730).
10) Phosphoenolpyruvate <=> Pyruvate. ATP + Pyruvate <=> ADP + Phosphoenolpyruvate (R00200, EC 2.7.1.40). Catalysed by pyruvate kinase: pyk (Pan265_28110).

Reaction sequence 7
1) L-Aspartate <=> 4-Phospho-L-aspartate. ATP + L-Aspartate <=> ADP + 4-Phospho-L-aspartate (R00480, EC 2.7.2.4). Catalysed by aspartate kinase: yclM (Pan265_07470).
2) 4-Phospho-L-aspartate <=> L-Aspartate 4-semialdehyde. L-Aspartate 4-semialdehyde + Orthophosphate + NADP+ <=> 4-Phospho-L-aspartate + NADPH + H+ (R02291, EC 1.2.1.11). Catalysed by aspartate-semialdehyde dehydrogenase: asd2 (Pan265_07270).
3) L-Aspartate 4-semialdehyde <=> (2S,4S)-4-Hydroxy-2,3,4,5-tetrahydrodipicolinate. L-Aspartate 4-semialdehyde + Pyruvate <=> (2S,4S)-4-Hydroxy-2,3,4,5-tetrahydrodipicolinate + H2O (R10147, EC 4.3.3.7). Catalysed by 4-hydroxy-tetrahydrodipicolinate synthase: dapA (Pan265_16570).
4) (2S,4S)-4-Hydroxy-2,3,4,5-tetrahydrodipicolinate <=> 2,3,4,5-Tetrahydrodipicolinate. 2,3,4,5-Tetrahydrodipicolinate + NAD+ + H2O <=> (2S,4S)-4-Hydroxy-2,3,4,5-tetrahydrodipicolinate + NADH + H+ (R04198, EC 1.17.1.8). Catalysed by 4-hydroxy-tetrahydrodipicolinate reductase: dapB (Pan265_16560). Alternatively: 2,3,4,5-Tetrahydrodipicolinate + NADP+ + H2O <=> (2S,4S)-4-Hydroxy-2,3,4,5-tetrahydrodipicolinate + NADPH + H+ (R04199, EC 1.17.1.8). Catalysed by 4-hydroxy-tetrahydrodipicolinate reductase: dapB.
5) 2,3,4,5-Tetrahydrodipicolinate <=> LL-2,6-Diaminoheptanedioate. LL-2,6-Diaminoheptanedioate + 2-Oxoglutarate <=> 2,3,4,5-Tetrahydrodipicolinate + L-Glutamate + H2O (R07613, EC 2.6.1.83). Catalysed by LL-diaminopimelate aminotransferase: dapL (Pan265_14900).
6) LL-2,6-Diaminoheptanedioate <=> meso-2,6-Diaminoheptanedioate (R02735, EC 5.1.1.7). Catalysed by diaminopimelate epimerase: dapF (Pan265_17530).
7) meso-2,6-Diaminoheptanedioate <=> L-Lysine. meso-2,6-Diaminoheptanedioate <=> L-Lysine + CO2 (R00451, EC 4.1.1.20). Catalysed by diaminopimelate decarboxylase: lysA (Pan265_25740).

Reaction sequence 8
1) GTP <=> Formamidopyrimidine nucleoside triphosphate. GTP + H2O <=> Formamidopyrimidine nucleoside triphosphate (R00428, EC 3.5.4.16). Catalysed by GTP cyclohydrolase IB: folE2 (Pan265_15750).
2) Formamidopyrimidine nucleoside triphosphate <=> 2,5-Diaminopyrimidine nucleoside triphosphate. Formamidopyrimidine nucleoside triphosphate + H2O <=> 2,5-Diaminopyrimidine nucleoside triphosphate + Formate (R05046, EC 3.5.4.16). Catalysed by GTP cyclohydrolase IB: folE2.
3) 2,5-Diaminopyrimidine nucleoside triphosphate <=> 2,5-Diamino-6-(5'-triphosphoryl-3',4'-trihydroxy-2'-oxopentyl)-amino-4-oxopyrimidine (R05048, EC 3.5.4.16). Catalysed by GTP cyclohydrolase IB: folE2.
4) 2,5-Diamino-6-(5'-triphosphoryl-3',4'-trihydroxy-2'-oxopentyl)-amino-4-oxopyrimidine <=> 7,8-Dihydroneopterin 3'-triphosphate. 7,8-Dihydroneopterin 3'-triphosphate + H2O <=> 2,5-Diamino-6-(5'-triphosphoryl-3',4'-trihydroxy-2'-oxopentyl)-amino-4-oxopyrimidine (R04639, EC 3.5.4.16). Catalysed by GTP cyclohydrolase IB: folE2.
5) 7,8-Dihydroneopterin 3'-triphosphate <=> 6-Carboxy-5,6,7,8-tetrahydropterin. 7,8-Dihydroneopterin 3'-triphosphate + H2O <=> 6-Carboxy-5,6,7,8-tetrahydropterin + Acetaldehyde + Triphosphate (R09959, EC 4.1.2.50). Catalysed by 6-pyruvoyltetrahydropterin/6-carboxytetrahydropterin synthase: Pan265_00500, queD (Pan265_20160), Pan265_28560.
6) 6-Carboxy-5,6,7,8-tetrahydropterin <=> 7-Carboxy-7-carbaguanine. 6-Carboxy-5,6,7,8-tetrahydropterin <=> 7-Carboxy-7-carbaguanine + Ammonia (R10002, EC 4.3.99.3). Catalysed by 7-carboxy-7-deazaguanine synthase: queE (Pan265_20170).
7) 7-Carboxy-7-carbaguanine <=> 7-Cyano-7-carbaguanine. 2 ATP + Ammonia + 7-Carboxy-7-carbaguanine <=> 2 AMP + 2 Diphosphate + 7-Cyano-7-carbaguanine (R09978, EC 6.3.4.20). Catalysed by 7-cyano-7-deazaguanine synthase: queC_1 (Pan265_05080), queC_2 (Pan265_23930).
8) 7-Cyano-7-carbaguanine <=> 7-Aminomethyl-7-carbaguanine. 7-Aminomethyl-7-carbaguanine + 2 NADP+ <=> 7-Cyano-7-carbaguanine + 2 NADPH + 2 H+ (R07605, EC 1.7.1.13). Catalysed by 7-cyano-7-deazaguanine reductase: queF (Pan265_16980).

Reaction sequence 9
1) Phosphoenolpyruvate + D-Erythrose 4-phosphate <=> 2-Dehydro-3-deoxy-D-arabino-heptonate 7-phosphate. Phosphoenolpyruvate + D-Erythrose 4-phosphate + H2O <=> 2-Dehydro-3-deoxy-D-arabino-heptonate 7-phosphate + Orthophosphate (R01826, EC 2.5.1.54). Catalysed by 3-deoxy-7-phosphoheptulonate synthase: aroF_2 (Pan265_27800); 3-deoxy-7-phosphoheptulonate synthase: aroF_1 (Pan265_07380).

This pathway is Metabolic pathways - Mucisphaera calidilacus.
KEGG pathway mcad01100
Class: Pathway map
